Bacillus_subtilis_subsp._subtilis_str._168_SEED_model (yw595/SEED): Methylcitrate cycle
Organism: Bacillus subtilis subsp. subtilis str. 168
6 reactions and 5 genes.

1. (2S,3R)-3-Hydroxybutane-1,2,3-tricarboxylate hydro-lyase, EC 4.2.1.99
   Methylisocitrate <-> H2O + cis-2-Methylaconitate  (cytosol)
   Genes: peg.1804

2. 2-Hydroxybutane-1,2,3-tricarboxylate hydro-lyase, EC 4.2.1.79
   2-Methylcitrate <-> H2O + cis-2-Methylaconitate  (cytosol)
   Genes: peg.2417

3. Propanoate:CoA ligase (AMP-forming), EC 6.2.1.1
   PPi + Propionyladenylate -> ATP + H+ + Propionate  (cytosol)
   Genes: peg.2971

4. (2S,3R)-3-Hydroxybutane-1,2,3-tricarboxylate pyruvate-lyase, EC 4.1.3.30
   Methylisocitrate <-> Pyruvate + Succinate  (cytosol)
   Genes: peg.2416

5. Propinol adenylate:CoA ligase (AMP-forming), EC 6.2.1.1
   CoA + Propionyladenylate -> AMP + Propionyl-CoA  (cytosol)
   Genes: peg.2971

6. 2-Methylcitrate oxaloacetate-lyase, EC 4.1.3.31
   H2O + Oxaloacetate + Propionyl-CoA -> CoA + H+ + 2-Methylcitrate  (cytosol)
   Genes: peg.2418

Genes: peg.1804, peg.2971, peg.2416, peg.2417, peg.2418